CP063780 (sDiegoMart/coralme), a genome-scale metabolic model of an organism or community that the file does not name: subsystems with one or two reactions
The model file names no subsystems; reactions are grouped by the subsystem or pathway that their identifiers have in BiGG, VMH, KEGG or MetaCyc, so a group may be only a fragment of its pathway.

Glycolysis
- ATP + 2 H+ + 2-Dehydro-D-gluconate → ADP + 6-Phospho-2-dehydro-D-gluconate in the cytosol. Dehydrogluconokinase (EC 2.7.1.13, 2.7.1.45), encoded by G_PA14_35340.
- NADPH + 6-Phospho-2-dehydro-D-gluconate ⇌ 2 H+ + NADP+ + 6-Phospho-D-gluconate in the cytosol. Phosphogluconate 2 dehydrogenase (EC 1.1.1.43), encoded by G_PA14_35320.

IMP Biosynthesis
- CO2 + 5-amino-1-(5-phospho-D-ribosyl)imidazole ⇌ H+ + 5-amino-1-(5-phospho-D-ribosyl)imidazole-4-carboxylate in the cytosol. Phosphoribosylaminoimidazole carboxylase (EC 4.1.1.21, 5.4.99.18, 6.3.4.18), encoded by G_PA14_71600 and G_PA14_71620.

Methylglyoxal Metabolism
- H+ + NADPH + Methylglyoxal → NADP+ + Acetol in the cytosol. Aldose reductase (methylglyoxal) (EC 1.1.1.-, 1.1.1.346), encoded by G_PA14_53850.
- H2O + (R)-S-Lactoylglutathione → H+ + D-Lactate + Reduced glutathione in the cytosol. Hydroxyacylglutathione hydrolase (EC 3.1.2.6), encoded by G_PA14_41080.

beta-Alanine metabolism
- Pyruvate + Beta-Alanine ⇌ Malonate semialdehyde + L-Alanine in the cytosol. B alanine pyruvate aminotransferase (EC 2.6.1.18), encoded by G_PA14_01620.

Sulfur metabolism
- Adenosine 5'-phosphosulfate + Reduced thioredoxin → 2 H+ + AMP + Sulfite + Oxidized thioredoxin in the cytosol. Adenosine 5'-phosphosulfate reductase; (EC 1.8.4.10, 1.8.4.8), encoded by G_PA14_41840 and G_PA14_69200.
- O2 + Reduced FMN + Taurine → H2O + H+ + Sulfite + FMN + Aminoacetaldehyde in the cytosol. FMNH2 dependent monooxygenase (EC 1.14.14.5), encoded by G_PA14_19560.

Nucleotide Metabolism
- ATP + Ammonium + UTP → ADP + Phosphate + 2 H+ + CTP in the cytosol. CTP synthase  NH3 (EC 6.3.4.2), encoded by G_PA14_17290.

Pyrimidine metabolism
- H2O + H+ + CTP → Ammonium + UTP in the cytosol. DCTP deaminase (EC 3.5.4.13), encoded by G_PA14_19090.

Folate biosynthesis
- Dihydroneopterin → Glycolaldehyde + 2 Amino 4 hydroxy 6 hydroxymethyl 7 8 dihydropteridine in the cytosol. Dihydroneopterin aldolase (EC 4.1.2.25), encoded by G_PA14_07590.
- ATP + L-Glutamate + 5,6,7,8-Tetrahydrofolate ⇌ ADP + Phosphate + H+ + THF-L-glutamate in the cytosol. Tetrahydrofolate:L-glutamate gamma-ligase (ADP-forming) (EC 6.3.2.12, 6.3.2.17), encoded by G_PA14_23880.

Riboflavin metabolism
- 3 H2O + GTP → 2 H+ + Diphosphate + Formate + 2 5 Diamino 6 hydroxy 4 5 phosphoribosylamino pyrimidine in the cytosol. GTP cyclohydrolase II (EC 3.5.4.25), encoded by G_PA14_11510.
- H2O + H+ + 2 5 Diamino 6 hydroxy 4 5 phosphoribosylamino pyrimidine → Ammonium + 5-Amino-6-(5'-phosphoribosylamino)uracil in the cytosol. Diaminohydroxyphosphoribosylaminopyrimidine deaminase (EC 1.1.1.193, 3.5.4.26), encoded by G_PA14_11400.

Fatty Acid Degradation
- ATP + CoA + Tetradecanoate (n-C14:0) → AMP + Diphosphate + Tetradecanoyl-CoA (n-C14:0CoA) in the cytosol. Fatty acid  CoA ligase  tetradecanoate (EC 6.2.1.-, 6.2.1.3), encoded by G_PA14_21370 or G_PA14_21340 or G_PA14_31470 or G_PA14_13110 or G_PA14_43610.

Central Metabolism
- FAD + Glycerol 3-phosphate → FADH2 + Dihydroxyacetone phosphate in the cytosol. Glycerol-3-phosphate dehydrogenase (FAD) (EC 1.1.5.3, 1.1.99.5), encoded by G_PA14_17930.
- Succinyl-CoA + Acetoacetate → Succinate + Acetoacetyl-CoA in the cytosol. 3-oxoacid CoA-transferase (Succinyl-CoA: acetoacetate) (EC 2.8.3.5), encoded by G_PA14_38660 and G_PA14_38640.

Glycerolipid metabolism
- H2O + NAD+ + D-Glyceraldehyde → 2 H+ + NADH + (R)-Glycerate in the cytosol. D-Glyceraldehyde dehydrogenase (EC 1.2.1.3, 1.2.1.-), encoded by G_PA14_11810.

Purine metabolism
- H2O + Guanosine → D-Ribose + Guanine in the cytosol. Ribosylpyrimidine nucleosidase (EC 3.2.2.1, 3.2.2.8), encoded by G_PA14_01760.

Glutathione metabolism
- Hydrogen peroxide + 2 Reduced glutathione → 2 H2O + Oxidized glutathione in the cytosol. Glutathione peridoxase (EC 1.11.1.9), encoded by G_PA14_27520 or G_PA14_47550 or G_PA14_53420.

Butanoate metabolism
- H2O + CO2 ⇌ H+ + Bicarbonate in the cytosol. HCO3 equilibration reaction (EC 4.2.1.1), encoded by G_PA14_01240 or G_PA14_37950 or G_PA14_61860 or G_PA14_73060.

Terpenoid backbone biosynthesis
- Hydroxymethylglutaryl CoA → Acetyl-CoA + Acetoacetate in the cytosol. Hydroxymethylglutaryl-CoA lyase (EC 4.1.3.4), encoded by G_PA14_38490.

Fatty acid synthesis
- 23 H+ + 16 NADPH + 8 Malonyl-CoA + Acetyl-CoA → 7 H2O + 9 CoA + 16 NADP+ + Octadecanoate (n-C18:0) + 8 CO2 in the cytosol. B-ketoacyl synthetase (octadecanoate) (EC 2.3.1.41, 1.1.1.100, 1.3.1.10, 1.3.1.9, 2.3.1.179, 2.3.1.180, 2.3.1.39, 4.2.1.59), encoded by G_PA14_25650 and G_PA14_25690 and G_PA14_25660 and G_PA14_17190.

Fructose and mannose metabolism
- H+ + GTP + D-Mannose 1-phosphate → Diphosphate + GDP-D-mannose in the cytosol. Mannose 1 phosphate guanylyltransferase (EC 2.7.7.13, 5.3.1.8), encoded by G_PA14_18380.
- NAD+ + D-Mannitol ⇌ H+ + NADH + D-Fructose in the cytosol. D-Mannitol:NAD+ 2-oxidoreductase (EC 1.1.1.67), encoded by G_PA14_34360.

Propanoate metabolism
- NAD+ + CoA + (S)-Methylmalonate semialdehyde → NADH + CO2 + Propanoyl-CoA in the cytosol. (S)-Methylmalonate semialdehyde:NAD+ oxidoreductase (CoA-propanoylating) (EC 1.2.1.27, 1.2.1.18), encoded by G_PA14_01600.
- H2O + 1-Aminocyclopropane-1-carboxylate → Ammonium + 2-Oxobutanoate in the cytosol. 1-Aminocyclopropane-1-carboxylate endolyase (deaminating) (EC 3.5.99.7), encoded by G_PA14_24190.

NAD Metabolism
- ATP + H2O + L-Glutamine + Deamino-NAD+ → L-Glutamate + H+ + NAD+ + AMP + Diphosphate in the cytosol. Nicotinate-mononucleotide adenylyltransferase (EC 6.3.5.1, 6.3.1.5), encoded by G_PA14_64980.
- H2O + NMN → Phosphate + N Ribosylnicotinamide in the cytosol. Nicotinamide ribonucleotide phosphohydrolase (EC 3.1.3.-, 3.1.3.5), encoded by G_PA14_17450 or G_PA14_68390.

Biomass and maintenance functions
- ATP + H2O → ADP + Phosphate + H+ in the cytosol. Nucleoside-triphosphatase (ATP) (EC 3.6.1.15, 3.6.1.3, 3.6.1.5, 3.6.1.8, 3.6.3.1, 3.6.3.10, 3.6.3.11, 3.6.3.12, 3.6.3.14, 3.6.3.15, 3.6.3.16, 3.6.3.17, 3.6.3.18, 3.6.3.19, 3.6.3.2, 3.6.3.20, 3.6.3.21, 3.6.3.22, 3.6.3.23, 3.6.3.24, 3.6.3.25, 3.6.3.26, 3.6.3.27, 3.6.3.28, 3.6.3.29, 3.6.3.3, 3.6.3.30, 3.6.3.31, 3.6.3.32, 3.6.3.33, 3.6.3.34, 3.6.3.35, 3.6.3.36, 3.6.3.37, 3.6.3.38, 3.6.3.39, 3.6.3.4, 3.6.3.40, 3.6.3.41, 3.6.3.42, 3.6.3.43, 3.6.3.44, 3.6.3.46, 3.6.3.47, 3.6.3.48, 3.6.3.49, 3.6.3.5, 3.6.3.50, 3.6.3.51, 3.6.3.52, 3.6.3.53, 3.6.3.54, 3.6.3.6, 3.6.3.7, 3.6.3.8, 3.6.3.9, 3.6.4.1, 3.6.4.10, 3.6.4.11, 3.6.4.12, 3.6.4.13, 3.6.4.2, 3.6.4.3, 3.6.4.4, 3.6.4.5, 3.6.4.6, 3.6.4.7, 3.6.4.8, 3.6.4.9, 3.6.1.-), encoded by G_PA14_65420.
- ATP + H2O → ADP + Phosphate + H+ in the cytosol. ATP maintenance requirement (EC 3.6.4.13, 3.6.3.44, 3.6.4.12, 3.6.3.43, 3.6.4.11, 3.6.3.42, 3.6.4.10, 3.6.3.49, 3.6.3.48, 3.6.3.47, 3.6.3.46, 3.6.3.52, 3.6.3.51, 3.6.3.50, 3.6.3.12, 3.6.4.1, 3.6.3.11, 3.6.4.2, 3.6.3.10, 3.6.3.54, 3.6.4.3, 3.6.3.53, 3.6.4.4, 3.6.3.16, 3.6.4.5, 3.6.3.15, 3.6.4.6, 3.6.3.14, 3.6.4.7, 3.6.4.8, 3.6.4.9, 3.6.3.19, 3.6.3.18, 3.6.3.17, 3.6.3.23, 3.6.3.22, 3.6.3.21, 3.6.3.20, 3.6.3.27, 3.6.3.26, 3.6.3.25, 3.6.3.24, 3.6.3.29, 3.6.3.28, 3.6.3.30, 3.6.3.2, 3.6.3.34, 3.6.1.5, 3.6.3.3, 3.6.3.33, 3.6.3.32, 3.6.3.4, 3.6.3.31, 3.6.3.5, 3.6.1.8, 3.6.3.38, 3.6.3.6, 3.6.3.37, 3.6.3.7, 3.6.3.36, 3.6.3.8, 3.6.3.35, 3.6.3.9, 3.6.1.15, 3.6.3.39, 3.6.3.41, 3.6.3.40, 3.6.1.3, 3.6.3.1), no gene assigned.

Nitrite metabolism
- Reduced thioredoxin + Nitrate → H2O + Oxidized thioredoxin + Nitrite in the cytosol. NTRARz (EC 1.11.1.15), encoded by G_PA14_18690.

Amino Acid Metabolism
- L-Glutamate + N2-Acetyl-L-ornithine ⇌ N-Acetyl-L-glutamate + Ornithine in the cytosol. Ornithine transacetylase (EC 2.3.1.35, 2.3.1.1), encoded by G_PA14_57210.

Gluconeogenesis
- CoA + S-Acetyldihydrolipoamide ⇌ Acetyl-CoA + Dihydrolipoamide in the cytosol. Pyruvate dehydrogenase (dihydrolipoamide) reversible (EC 2.3.1.12, 2.3.1.168), encoded by G_PA14_66310.

Respiration
- ATP + Diphosphate → ADP + Inorganic triphosphate in the cytosol. PPK2r (EC 2.7.4.1), encoded by G_PA14_19410 or G_PA14_69230.
- ATP + Phosphate → ADP + Diphosphate in the cytosol. PPKr (EC 2.7.4.1), encoded by G_PA14_69230.

Vitamin B6 metabolism
- O2 + Pyridoxine → Hydrogen peroxide + Pyridoxal in the cytosol. Pyridoxine oxidase (EC 1.1.3.12, 1.4.3.5), encoded by G_PA14_50800.

Pyridoxine Metabolism
- 2 Hydrogen peroxide + Pyridoxamine → 2 H2O + Ammonium + 0.5 O2 + Pyridoxal in the cytosol. Pyridoxal oxidase (EC 1.4.3.5), encoded by G_PA14_50800.

Nucleotides
- ATP + H+ + Sulfate → Diphosphate + Adenosine 5'-phosphosulfate in the cytosol. Sulfate adenylyltransferase (EC 2.7.7.4, 2.7.1.25), encoded by G_PA14_57710 and G_PA14_57720.

Glycine, serine, alanine, and threonine metabolism
- L-Threonine → Acetaldehyde + Glycine in the cytosol. THRAi (EC 4.1.2.5), encoded by G_PA14_52610 or G_PA14_71440.

UREA CYCLE
- H2O + 2 H+ + Urea → 2 Ammonium + CO2 in the cytosol. Urease (EC 3.5.1.5), encoded by G_PA14_64350 and G_PA14_64370 and G_PA14_64390 and G_PA14_64335 and G_PA14_64650 and G_PA14_64660 and G_PA14_64670 and G_PA14_64680.

Transport, ABC system
- ATP [cytosol] + H2O [cytosol] + Urea [periplasm] → ADP [cytosol] + Phosphate [cytosol] + H+ [cytosol] + Urea [cytosol]. Urea transport via ABC system (periplasm), encoded by G_PA14_64270 and G_PA14_64280 and G_PA14_64290 and G_PA14_64300 and G_PA14_64310.

Benzoate degradation
- CoA + 3-Oxoadipyl-CoA → Succinyl-CoA + Acetyl-CoA in the cytosol. 3-oxoadipyl-CoA thiolase (EC 2.3.1.16, 2.3.1.174), encoded by G_PA14_02790.

superoxide radicals degradation
- 2 H+ + 2 Superoxide anion → O2 + Hydrogen peroxide in the periplasm. Superoxide dismutase (EC 1.15.1.1), encoded by G_PA14_56780 or G_PA14_58000.

Cofactor biosynthesis: Vitamin B12
- H+ + Precorrin 8 → Hydrogenobyrinate in the cytosol. Precorrin-8X methylmutase (EC 5.4.99.61, 5.4.99.60), encoded by G_PA14_26500.
- H2O + S-Adenosyl-L-methionine + Precorrin 5 → H+ + S-Adenosyl-L-homocysteine + Acetate + Precorrin 6A in the cytosol. Precorrin 5 <=> Precorrin 6X (EC 2.1.1.152), no gene assigned.

Sulfite metabolism
- Thiosulfate + HCN → H+ + Sulfite + Thiocyanate in the cytosol. Cyanide sulfurtransferase (EC 2.8.1.1, 2.8.1.2), encoded by G_PA14_07690 or G_PA14_65480 or G_PA14_47500.

Alginate biosynthesis
- H2O + 2 NAD+ + GDP-D-mannose → 3 H+ + 2 NADH + GDP D mannuronate in the cytosol. GDP mannose 6 dehydrogenase (EC 1.1.1.132), encoded by G_PA14_18580.

ROS Detoxification
- 2 Hydrogen peroxide → 2 H2O + O2 in the cytosol. Catalase (EC 1.11.1.21, 1.11.1.6), encoded by G_PA14_09150 or G_PA14_61040 or G_PA14_36810.

Inositol Metabolism
- NAD+ + CoA + Malonate semialdehyde → NADH + CO2 + Acetyl-CoA in the cytosol. Methylmalonate-semialdehyde dehydrogenase (malonic semialdehyde) (EC 1.2.1.-, 1.2.1.18, 1.2.1.27), encoded by G_PA14_01600.

Vitamin B12 and protoheme metabolism
- GTP + Adenosyl-cobinamide phosphate → H+ + Diphosphate + Adenosine-GDP-cobinamide in the cytosol. ACBIPGT_2 (EC 2.7.1.156, 2.7.7.62), encoded by G_PA14_47680.

ubiquinol-9 biosynthesis (prokaryotic)
- H+ + Nonaprenyl-4-hydroxybenzoate ⇌ CO2 + 2-nonaprenylphenol in the cytosol. Phenylacrylic acid decarboxylase (EC 4.1.1.98), encoded by G_PA14_69150 and G_PA14_11860.

Synthesis and degradation of ketone bodies
- NAD+ + (R)-3-Hydroxybutanoate ⇌ H+ + NADH + Acetoacetate in the cytosol. (R)-3-Hydroxybutanoate:NAD+ oxidoreductase (EC 1.1.1.30), encoded by G_PA14_38590.

C5-Branched dibasic acid metabolism
- Succinyl-CoA + Itaconate ⇌ Succinate + Itaconyl-CoA in the cytosol. Succinyl-CoA:citramalate CoA-transferase (EC 2.8.3.-, 2.8.3.22), encoded by G_PA14_52870.
- L-Citramalyl-CoA ⇌ Pyruvate + Acetyl-CoA in the cytosol. (3S)-Citramalyl-CoA pyruvate-lyase (EC 4.1.3.25), encoded by G_PA14_52850.

Biosynthesis of siderophore group nonribosomal peptides
- Isochorismate → Pyruvate + salicylate in the cytosol. rxn04454 (EC 4.2.99.21), encoded by G_PA14_09220.

Cysteine and methionine metabolism
- H2O + N-Formyl-L-methionine ⇌ Formate + L-Methionine in the cytosol. N-Formyl-L-methionine amidohydrolase (EC 3.5.1.88), encoded by G_PA14_49870.

Selenocompound metabolism
- ATP + H2O + Selenide ⇌ Phosphate + AMP + Selenophosphate in the cytosol. ATP:selenide, water phosphotransferase (EC 2.7.9.3), encoded by G_PA14_43280.

aminophosphonate metabolism
- Pyruvate + 2-Aminoethylphosphonate → L-Alanine + Phosphonoacetaldehyde in the cytosol. 2 aminoethylphosphonate pyruvate transaminase (EC 2.6.1.37), encoded by G_PA14_47300.
- H2O + Phosphonoacetaldehyde → Phosphate + Acetaldehyde in the cytosol. Phosphonoacetaldehyde hydrolase (EC 3.11.1.1), encoded by G_PA14_47280.

Energy Production and Conversion
- 4 H+ + Pyruvate + Thiamine diphosphate → CO2 + Hydroxy ethyl Thiamin diphosphate in the cytosol. Acetolactate synthase (EC 2.2.1.6, 1.2.4.1), encoded by G_PA14_66290.

Transport, periplasmatic
- Thiamin monophosphate [extracellular space] ⇌ Thiamin monophosphate [cytosol]. THMMPtex, no gene assigned.

Nicotinate and nicotinamide metabolism
- ATP + H+ + NMN ⇌ NAD+ + Diphosphate in the cytosol. NMNATr (EC 2.7.7.18), encoded by G_PA14_12020.

Cell Envelope Biosynthesis, O antigen Biosynthesis
- UDP-N-acetyl-D-glucosamine → H2O + UDP 2 acetamido 2 6 dideoxy D xylo 4 hexulose in the cytosol. UDP D GlcNAc 4 6 dehydratase, encoded by G_PA14_23470.

Biotin metabolism
- ATP + H+ + Biotin → Diphosphate + Biotinyl 5 AMP in the cytosol. Biotin acetyl CoA carboxylase ligase (EC 6.2.1.11, 6.3.4.10, 6.3.4.11, 6.3.4.15, 6.3.4.9), encoded by G_PA14_08620.

Cell Envelope Biosynthesis, Lipid A Biosynthesis
- (R)-3-Hydroxydecanoyl-[acyl-carrier protein] + UDP-N-acetyl-D-glucosamine ⇌ Acyl carrier protein + PA_u3aga in the cytosol. UDP N acetylglucosamine acyltransferase  hydroxydecanoyl (EC 2.3.1.129), encoded by G_PA14_25670 and G_PA14_17210.

Heavy Metal Tolerance
- H+ [periplasm] + Arsenite [cytosol] → H+ [cytosol] + Arsenite [periplasm]. Arsenite transporter via proton antiport  periplasm, encoded by G_PA14_35110.

Aromatic Compounds Degradation, Homogentisate pathway
- O2 + L-Phenylalanine + Tetrahydromonapterin → H2O + L-Tyrosine + Dihydromonapterin in the cytosol. L Phenylalanine tetrahydrobiopterinoxygen oxidoreductase  Tetrahydromonapterin (EC 1.14.16.1, 4.2.1.96), encoded by G_PA14_52990 and G_PA14_53000.

Starch and sucrose metabolism
- H2O + CELB → 2 D-Glucose in the cytosol. 1,4-beta-D-Glucan glucohydrolase (EC 3.2.1.21), encoded by G_PA14_42230.

Redox Metabolism
- H2O + NAD+ + Formaldehyde → 2 H+ + NADH + Formate in the cytosol. Aldehyde dehydrogenase  formaldehyde  NAD (EC 1.2.1.46), encoded by G_PA14_71560.

Amino sugar and nucleotide sugar metabolism
- UDP-N-acetyl-D-glucosamine ⇌ UDP-N-acetyl-D-galactosamine in the cytosol. UDP-N-acetyl-D-glucosamine 4-epimerase (EC 5.1.3.2, 5.1.3.7), encoded by G_PA14_23470.

Vitamins & Cofactor Biosynthesis
- H2O + Acyl carrier protein → H+ + Pantetheine 4'-phosphate + Apoprotein in the cytosol. [acyl-carrier-protein] phosphodiesterase (EC 3.1.4.14), encoded by G_PA14_56600.

Aromatic Compounds Degradation, Toluene Pathway
- O2 + H+ + NADH + Toluene → H2O + NAD+ + Benzyl alcohol in the cytosol. Toluene monooxygenase  pWW0 (EC 1.14.13, 1.14.13.), encoded by pWW0_130 and pWW0_129.